One subsystem of KBase model GCF_000240185.1, a genome-scale metabolic model of Klebsiella pneumoniae subsp. pneumoniae HS11286: 14 reactions and 17 genes.
The model file names no subsystems; reactions are grouped by the subsystem or pathway that their identifiers have in BiGG, VMH, KEGG or MetaCyc, so a group may be only a fragment of its pathway.

- H2O + H+ + 2-Phenylacetamide <=> NH3 + PACT in the cytosol. 2-phenylacetamide amidohydrolase (EC 3.5.1.4), encoded by KPHS_09600 and KPHS_14970.
- ATP + CoA + PACT => PPi + AMP + 2 H+ + Phenylacetyl-CoA in the cytosol. Phenylacetate:CoA ligase (EC 6.2.1.30), encoded by KPHS_23790.
- H2O + NAD + alpha-Tolualdehyde <=> NADH + H+ + PACT in the cytosol. Phenylacetaldehyde:NAD+ oxidoreductase (EC 1.2.1.39, 1.2.1.5), encoded by KPHS_23640.
- NAD + CoA + Acetaldehyde <=> NADH + Acetyl-CoA + H+ in the cytosol. acetaldehyde:NAD+ oxidoreductase (CoA-acetylating) (EC 1.2.1.10), encoded by KPHS_31950 and KPHS_38590.
- NADH + O2 + H+ + Melilotate => H2O + NAD + 2,3-Dihydroxyphenylpropanoate in the cytosol. 3-(2-hydroxyphenyl)propanoate,NADH2:oxygen oxidoreductase(3-hydroxylating) (EC 1.14.13.4), encoded by KPHS_31050.
- H2O + 2-Hydroxy-6-oxonona-2,4-diene-1,9-dioate => Succinate + H+ + Oxopent-4-enoate in the cytosol. 2-Hydroxy-6-oxonona-2,4-diene-1,9-dioate succinylhydrolase (EC 3.7.1.-, 3.7.1.14), encoded by KPHS_31020.
- H2O + Oxopent-4-enoate => 4-Hydroxy-2-oxovalerate in the cytosol. 2-oxopent-4-enoate hydratase (EC 4.2.1.80), encoded by KPHS_31010.
- Pyruvate + Acetaldehyde <=> 4-Hydroxy-2-oxovalerate in the cytosol. 4-hydroxy-2-oxopentanoate pyruvate-lyase (acetaldehyde-forming) (EC 4.1.3.39), encoded by KPHS_30990.
- H2O + 2-Hydroxy-6-ketononatrienedioate => H+ + Fumarate + Oxopent-4-enoate in the cytosol. 2-hydroxy-6-ketononotrienedioate hydrolase (EC 3.7.1.-, 3.7.1.14), encoded by KPHS_31020.
- NAD + 4 H+ + (3S)-3-Hydroxyadipyl-CoA <=> NADH + 3-Oxoadipyl-CoA in the cytosol. (S)-3-hydroxyacyl-CoA:NAD+ oxidoreductase (EC 1.1.1.157, 1.1.1.35), encoded by KPHS_37920 and KPHS_01860 and KPHS_30350.
- NADH + O2 + H+ + 3-Coumaric acid => H2O + NAD + 2,3-dihydroxicinnamic acid in the cytosol. (2E)-3-(3-hydroxyphenyl)prop-2-enoate,NADH:oxygen oxidoreductase (2-hydroxylating) (EC 1.14.13.127), encoded by KPHS_31050.
- NADH + O2 + H+ + Dihydro-3-coumaric acid => H2O + NAD + 2,3-Dihydroxyphenylpropanoate in the cytosol. 3-(3-hydroxyphenyl)propanoate,NADH:oxygen oxidoreductase (2-hydroxylating) (EC 1.14.13.127), encoded by KPHS_31050.
- 2-Oxoglutarate + L-Phenylalanine <=> L-Glutamate + Phenylpyruvate in the cytosol. L-Phenylalanine:2-oxoglutarate aminotransferase (EC 2.6.1.1, 2.6.1.5, 2.6.1.57), encoded by (KPHS_02780 and KPHS_23390) or KPHS_35380.
- O2 + Phenylpyruvate => CO2 + 2-Hydroxyphenylacetate in the cytosol. Phenylpyruvate:oxygen oxidoreductase (hydroxylating,decarboxylating) (EC 1.13.11.27), encoded by KPHS_31130.

Genes: KPHS_09600, KPHS_14970, KPHS_31950, KPHS_38590, KPHS_31050, KPHS_31130, KPHS_31020, KPHS_23790, KPHS_37920, KPHS_01860, KPHS_30350, KPHS_30990, KPHS_23640, KPHS_31010, KPHS_02780, KPHS_23390, KPHS_35380

Subsystem: Phenylalanine metabolism